dTDP-rhamnose synthesis|Rhamnose containing glycans|linker unit-arabinogalactan synthesis in an organism or community that the file does not name
Subsystem of TBhypometabat3815Balanced (celawson87/reverseEcology), a genome-scale metabolic model of an organism or community that the file does not name. It holds 3 reactions and 4 genes.

1. dTTP:alpha-D-glucose-1-phosphate thymidylyltransferase (rxn01675), EC 2.7.7.24, 2.7.7.33
   TTP + Glucose-1-phosphate <-> PPi + dTDPglucose  (cytoplasm)
   Genes: kb|g.234910.CDS.960

2. dTDPglucose 4,6-hydro-lyase (rxn01997), EC 4.2.1.46
   dTDPglucose -> H2O + dTDP-4-oxo-6-deoxy-D-glucose  (cytoplasm)
   Genes: kb|g.234910.CDS.70 or kb|g.234910.CDS.2358

3. dTDP-4-dehydro-6-deoxy-D-glucose 3,5-epimerase (rxn02000), EC 5.1.3.13
   dTDP-4-oxo-6-deoxy-D-glucose <-> dTDP-4-oxo-L-rhamnose  (cytoplasm)
   Genes: kb|g.234910.CDS.961